A KEGG organism pathway
Organism: Escherichia coli O7:K1 CE10 (Prokaryotes > Bacteria > Enterobacteria > Escherichia)
Projected from a reference pathway through KEGG orthologs, so not all of it need apply to this organism.

## Reaction sequence 1
1. Nitrate => Nitrite. Nitrite + Acceptor + H2O <=> Nitrate + Reduced acceptor (R00798, EC 1.7.99.-). Catalysed by nitrate reductase / nitrite oxidoreductase, alpha subunit: narG (CE10_1403), narZ (CE10_1657); nitrate reductase / nitrite oxidoreductase, beta subunit: narH (CE10_1404), narY (CE10_1656); nitrate reductase gamma subunit: narI (CE10_1406), narV (CE10_1654); nitrate reductase (cytochrome): napA (CE10_2579); nitrate reductase (cytochrome), electron transfer subunit: napB (CE10_2576). Alternatively: Nitrate + Hydroquinone <=> Nitrite + Quinone + H2O (R09497, EC 1.7.5.1). Catalysed by nitrate reductase / nitrite oxidoreductase, alpha subunit: narG, narZ; nitrate reductase / nitrite oxidoreductase, beta subunit: narH, narY; nitrate reductase gamma subunit: narI, narV. Alternatively: 2 Ferrocytochrome + Nitrate <=> 2 Ferricytochrome + Nitrite + H2O (R03071, EC 1.9.6.1). Catalysed by nitrate reductase (cytochrome): napA.
2. Nitrite => Ammonia. Ammonia + 3 NAD+ + 2 H2O <=> Nitrite + 3 NADH + 3 H+ (R00787, EC 1.7.1.15). Catalysed by nitrite reductase (NADH) large subunit: nirB (CE10_3888); nitrite reductase (NADH) small subunit: nirD (CE10_3889). Alternatively: Ammonia + 2 H2O + 6 Ferricytochrome c <=> Nitrite + 6 Ferrocytochrome c + 6 H+ (R05712, EC 1.7.2.2). Catalysed by nitrite reductase (cytochrome c-552): nrfA (CE10_4784).

This pathway is Nitrogen cycle - Escherichia coli O7:K1 CE10.
KEGG pathway eoc01310
Class: Pathway map

## Modules complete in this genome
* Dissimilatory nitrate reduction, nitrate => ammonia (M00530)
